AGORA2 Escherichia coli KTE150: Alanine and aspartate metabolism
Organism: Escherichia coli KTE150
12 reactions and 17 genes.

1. Alanine Racemase (ALAR), EC 5.1.1.1
   L-alanine <=> D-alanine  (cytosol)
   Genes: 1169392.3.1359.peg or 1169392.3.4331.peg

2. D-alanine--D-alanine ligase (EC 6.3.2.4) (ALAALA)
   2 D-alanine + ATP => ADP + D-Alanyl-D-alanine + proton + hydrogenphosphate  (cytosol)

3. D-Amino acid dehydrogenase (DAAD), EC 1.4.99.1
   D-alanine + Flavin adenine dinucleotide oxidized + Water => Flavin adenine dinucleotide reduced + Ammonium + Pyruvate  (cytosol)
   Genes: WK9_RS16430

4. N-Acetyl-L-Aspartate Amidohydrolase (NACASPAH), EC 3.5.1.15
   N-acetyl-L-aspartate(2-) + Water => Acetate + L-aspartate  (cytosol)
   Genes: WK9_RS13885

5. Argininosuccinate Synthase (ARGSS), EC 6.3.4.5
   L-aspartate + ATP + L-citrulline => AMP + N(omega)-(L-Arginino)succinate + proton + Diphosphate  (cytosol)
   Genes: 1169392.3.3372_23.peg

6. Argininosuccinate Lyase (ARGSL), EC 4.3.2.1
   N(omega)-(L-Arginino)succinate <=> L-arginine + Fumarate  (cytosol)
   Genes: 1169392.3.1321_25.peg or 1169392.3.4234_26.peg

7. Asparagine Synthase (Glutamine-Hydrolysing) (ASNS1), EC 6.3.5.4
   L-aspartate + ATP + L-glutamine + Water => AMP + L-asparagine + L-glutamate + proton + Diphosphate  (cytosol)
   Genes: 1169392.3.836_11.peg

8. L Aspartate ammonia ligase ADP forming (ASPNH4L)
   L-aspartate + ATP + Ammonium <=> ADP + L-asparagine + proton + hydrogenphosphate  (cytosol)
   Genes: WK9_RS07720

9. L-Asparagine Amidohydrolase / Cyanoamino Acid Metabolism / Nitrogen Metabolism Ec:3.5.1.1 Ec:3.5.1.38 (r0127)
   L-asparagine + Water => L-aspartate + Ammonium  (cytosol)
   Genes: 1169392.3.1898_16.peg or 1169392.3.3117_15.peg

10. asparagine synthetase (ASNS2), EC 6.3.1.1
   L-aspartate + ATP + Ammonium => AMP + L-asparagine + proton + Diphosphate  (cytosol)
   Genes: 1169392.3.4002.peg

11. L-aspartase (ASPT), EC 4.3.1.1
   L-aspartate => Fumarate + Ammonium  (cytosol)
   Genes: WK9_RS01655 or WP_000069437.1

12. Aspartate Transaminase (ASPTA), EC 2.6.1.1
   2-Oxoglutarate + L-aspartate <=> L-glutamate + Oxaloacetate  (cytosol)
   Genes: 1169392.3.1131.peg or 1169392.3.1607.peg or 1169392.3.4645.peg

Genes: 1169392.3.1359.peg, 1169392.3.4331.peg, 1169392.3.1321_25.peg, 1169392.3.4234_26.peg, 1169392.3.3372_23.peg, 1169392.3.836_11.peg, 1169392.3.4002.peg, WK9_RS07720, WK9_RS01655, WP_000069437.1, 1169392.3.1131.peg, 1169392.3.1607.peg, 1169392.3.4645.peg, WK9_RS16430, WK9_RS13885, 1169392.3.1898_16.peg, 1169392.3.3117_15.peg